# Lipoic acid metabolism - Bacillus cereus F837/76
KEGG pathway bcf00785
Organism: Bacillus cereus F837/76 (Prokaryotes > Bacteria > Bacilli > Bacillus)
Genes are placed on KEGG's reference pathway by orthology. The organism may not use every step.
Class: Metabolism > Metabolism of cofactors and vitamins

Pyruvate oxidation, pyruvate => acetyl-CoA (module M00307, complete in this genome):
Step 1: Pyruvate + Thiamin diphosphate => 2-(alpha-Hydroxyethyl)thiamine diphosphate. Pyruvate + Thiamin diphosphate <=> 2-(alpha-Hydroxyethyl)thiamine diphosphate + CO2 (R00014, EC 1.2.4.1). Catalysed by pyruvate dehydrogenase E1 component subunit alpha: bcf_19735; pyruvate dehydrogenase E1 component subunit beta: bcf_19730.
Step 2: 2-(alpha-Hydroxyethyl)thiamine diphosphate + Enzyme N6-(lipoyl)lysine <=> [Dihydrolipoyllysine-residue acetyltransferase] S-acetyldihydrolipoyllysine + Thiamin diphosphate (R03270, EC 1.2.4.1). Catalysed by pyruvate dehydrogenase E1 component subunit alpha: bcf_19735; pyruvate dehydrogenase E1 component subunit beta: bcf_19730.
Step 3: [Dihydrolipoyllysine-residue acetyltransferase] S-acetyldihydrolipoyllysine => Acetyl-CoA + Enzyme N6-(dihydrolipoyl)lysine. Acetyl-CoA + Enzyme N6-(dihydrolipoyl)lysine <=> CoA + [Dihydrolipoyllysine-residue acetyltransferase] S-acetyldihydrolipoyllysine (R02569, EC 2.3.1.12). Catalysed by pyruvate dehydrogenase E2 component (dihydrolipoyllysine-residue acetyltransferase): bcf_13575, bcf_19725.
* Alternative to steps 1-3: Pyruvate => Acetyl-CoA. Pyruvate + CoA + NAD+ <=> Acetyl-CoA + CO2 + NADH + H+ (R00209, EC 1.2.1.104). Catalysed by pyruvate dehydrogenase E1 component subunit alpha: bcf_19735; pyruvate dehydrogenase E1 component subunit beta: bcf_19730; dihydrolipoyl dehydrogenase: bcf_13570, bcf_19720, bcf_20690; pyruvate dehydrogenase E2 component (dihydrolipoyllysine-residue acetyltransferase): bcf_13575, bcf_19725.
Step 4: Enzyme N6-(dihydrolipoyl)lysine <=> Enzyme N6-(lipoyl)lysine. Enzyme N6-(dihydrolipoyl)lysine + NAD+ <=> Enzyme N6-(lipoyl)lysine + NADH + H+ (R07618, EC 1.8.1.4). Catalysed by dihydrolipoyl dehydrogenase: bcf_13570, bcf_19720, bcf_20690.

Glycine cleavage system (module M00621, complete in this genome):
Step 1: Glycine + Lipoylprotein <=> [Protein]-S8-aminomethyldihydrolipoyllysine + CO2 (R03425, EC 1.4.4.2). Catalysed by glycine cleavage system P protein (glycine dehydrogenase) subunit 1: bcf_21010; glycine cleavage system P protein (glycine dehydrogenase) subunit 2: bcf_21005.
Step 2: [Protein]-S8-aminomethyldihydrolipoyllysine + Tetrahydrofolate <=> Dihydrolipoylprotein + 5,10-Methylenetetrahydrofolate + Ammonia (R04125, EC 2.1.2.10). Catalysed by glycine cleavage system T protein (aminomethyltransferase): bcf_21015.
Step 3: Dihydrolipoylprotein <=> Lipoylprotein. Dihydrolipoylprotein + NAD+ <=> Lipoylprotein + NADH + H+ (R03815, EC 1.8.1.4). Catalysed by dihydrolipoyl dehydrogenase: bcf_13570, bcf_19720, bcf_20690.
Step 4: From the substrate of step 2: Glycine + Tetrahydrofolate => Ammonia + 5,10-Methylenetetrahydrofolate. Glycine + Tetrahydrofolate + NAD+ <=> 5,10-Methylenetetrahydrofolate + Ammonia + CO2 + NADH + H+ (R01221, EC 1.4.1.27). Catalysed by glycine cleavage system P protein (glycine dehydrogenase) subunit 1: bcf_21010; glycine cleavage system P protein (glycine dehydrogenase) subunit 2: bcf_21005; dihydrolipoyl dehydrogenase: bcf_13570, bcf_19720, bcf_20690; glycine cleavage system T protein (aminomethyltransferase): bcf_21015; glycine cleavage system H protein: bcf_25015.

Lipoic acid biosynthesis, animals and bacteria, octanoyl-ACP => dihydrolipoyl-H => dihydrolipoyl-E2 (module M00883, complete in this genome):
Step 1: Octanoyl-[acp] => [Glycine cleavage system H]-N6-octanoyl-L-lysine. Octanoyl-[acp] + Glycine cleavage system H <=> [Glycine cleavage system H]-N6-octanoyl-L-lysine + Acyl-carrier protein (R12428, EC 2.3.1.181). Catalysed by lipoyl(octanoyl) transferase: bcf_20925.
Step 2: [Glycine cleavage system H]-N6-octanoyl-L-lysine => Dihydrolipoylprotein. [Glycine cleavage system H]-N6-octanoyl-L-lysine + [Fe-S] cluster scaffold protein carrying a [4Fe-4S]2+ cluster + 2 S-Adenosyl-L-methionine + 2 Reduced [2Fe-2S] ferredoxin + 8 H+ <=> Dihydrolipoylprotein + [Fe-S] cluster scaffold protein + 2 Hydrogen sulfide + 4 Fe2+ + 2 L-Methionine + 2 5'-Deoxyadenosine + 2 Oxidized [2Fe-2S] ferredoxin (R12424, EC 2.8.1.8). Catalysed by lipoyl synthase: bcf_24905.
Step 3: Dihydrolipoylprotein => Enzyme N6-(dihydrolipoyl)lysine. Dihydrolipoylprotein + Lipoyl-carrier protein E2 <=> Glycine cleavage system H + Enzyme N6-(dihydrolipoyl)lysine (R12432, EC 2.3.1.204). Catalysed by lipoyl-[GcvH]:protein N-lipoyltransferase: bcf_27045.

Further reactions:
* [Lipoyl-carrier protein E2]-N6-octanoyl-L-lysine => Enzyme N6-(dihydrolipoyl)lysine. [Lipoyl-carrier protein E2]-N6-octanoyl-L-lysine + [Fe-S] cluster scaffold protein carrying a [4Fe-4S]2+ cluster + 2 S-Adenosyl-L-methionine + 2 Reduced [2Fe-2S] ferredoxin + 8 H+ <=> Enzyme N6-(dihydrolipoyl)lysine + [Fe-S] cluster scaffold protein + 2 Hydrogen sulfide + 4 Fe2+ + 2 L-Methionine + 2 5'-Deoxyadenosine + 2 Oxidized [2Fe-2S] ferredoxin (R12423, EC 2.8.1.8). Catalysed by lipoyl synthase: bcf_24905.
* Links Enzyme N6-(dihydrolipoyl)lysine + 2-Methylpropanoyl-CoA and [Dihydrolipoyllysine-residue (2-methylpropanoyl)transferase] S-(2-methylpropanoyl)dihydrolipoyllysine. 2-Methylpropanoyl-CoA + Enzyme N6-(dihydrolipoyl)lysine <=> CoA + [Dihydrolipoyllysine-residue (2-methylpropanoyl)transferase] S-(2-methylpropanoyl)dihydrolipoyllysine (R02662, EC 2.3.1.168). Catalysed by 2-oxoisovalerate dehydrogenase E2 component (dihydrolipoyl transacylase): bcf_20675.
* Links Enzyme N6-(dihydrolipoyl)lysine + (S)-2-Methylbutanoyl-CoA and [Dihydrolipoyllysine-residue (2-methylpropanoyl)transferase] S-(2-methylbutanoyl)dihydrolipoyllysine. (S)-2-Methylbutanoyl-CoA + Enzyme N6-(dihydrolipoyl)lysine <=> CoA + [Dihydrolipoyllysine-residue (2-methylpropanoyl)transferase] S-(2-methylbutanoyl)dihydrolipoyllysine (R03174, EC 2.3.1.168). Catalysed by 2-oxoisovalerate dehydrogenase E2 component (dihydrolipoyl transacylase): bcf_20675.
* Links Enzyme N6-(dihydrolipoyl)lysine + 3-Methylbutanoyl-CoA and [Dihydrolipoyllysine-residue (2-methylpropanoyl)transferase] S-(3-methylbutanoyl)dihydrolipoyllysine. 3-Methylbutanoyl-CoA + Enzyme N6-(dihydrolipoyl)lysine <=> CoA + [Dihydrolipoyllysine-residue (2-methylpropanoyl)transferase] S-(3-methylbutanoyl)dihydrolipoyllysine (R04097, EC 2.3.1.168). Catalysed by 2-oxoisovalerate dehydrogenase E2 component (dihydrolipoyl transacylase): bcf_20675.
* 2-Oxoglutarate + Thiamin diphosphate => 3-Carboxy-1-hydroxypropyl-ThPP. 2-Oxoglutarate + Thiamin diphosphate <=> 3-Carboxy-1-hydroxypropyl-ThPP + CO2 (R00621, EC 1.2.4.2). Catalysed by 2-oxoglutarate dehydrogenase E1 component: bcf_06305.
* 3-Carboxy-1-hydroxypropyl-ThPP + Enzyme N6-(lipoyl)lysine <=> [Dihydrolipoyllysine-residue succinyltransferase] S-succinyldihydrolipoyllysine + Thiamin diphosphate (R03316, EC 1.2.4.2). Catalysed by 2-oxoglutarate dehydrogenase E1 component: bcf_06305.
* Links Thiamin diphosphate + 3-Methyl-2-oxobutanoic acid and 2-Methyl-1-hydroxypropyl-ThPP. 3-Methyl-2-oxobutanoic acid + Thiamin diphosphate <=> 2-Methyl-1-hydroxypropyl-ThPP + CO2 (R07599, EC 1.2.4.4). Catalysed by 2-oxoisovalerate dehydrogenase E1 component subunit alpha: bcf_20685; 2-oxoisovalerate dehydrogenase E1 component subunit beta: bcf_20680.
* Links 2-Methyl-1-hydroxypropyl-ThPP + Enzyme N6-(lipoyl)lysine and Thiamin diphosphate + [Dihydrolipoyllysine-residue (2-methylpropanoyl)transferase] S-(2-methylpropanoyl)dihydrolipoyllysine. 2-Methyl-1-hydroxypropyl-ThPP + Enzyme N6-(lipoyl)lysine <=> [Dihydrolipoyllysine-residue (2-methylpropanoyl)transferase] S-(2-methylpropanoyl)dihydrolipoyllysine + Thiamin diphosphate (R07600, EC 1.2.4.4). Catalysed by 2-oxoisovalerate dehydrogenase E1 component subunit alpha: bcf_20685; 2-oxoisovalerate dehydrogenase E1 component subunit beta: bcf_20680.
* Links Thiamin diphosphate + 4-Methyl-2-oxopentanoate and 3-Methyl-1-hydroxybutyl-ThPP. 4-Methyl-2-oxopentanoate + Thiamin diphosphate <=> 3-Methyl-1-hydroxybutyl-ThPP + CO2 (R07601, EC 1.2.4.4). Catalysed by 2-oxoisovalerate dehydrogenase E1 component subunit alpha: bcf_20685; 2-oxoisovalerate dehydrogenase E1 component subunit beta: bcf_20680.
* Links 3-Methyl-1-hydroxybutyl-ThPP + Enzyme N6-(lipoyl)lysine and Thiamin diphosphate + [Dihydrolipoyllysine-residue (2-methylpropanoyl)transferase] S-(3-methylbutanoyl)dihydrolipoyllysine. 3-Methyl-1-hydroxybutyl-ThPP + Enzyme N6-(lipoyl)lysine <=> [Dihydrolipoyllysine-residue (2-methylpropanoyl)transferase] S-(3-methylbutanoyl)dihydrolipoyllysine + Thiamin diphosphate (R07602, EC 1.2.4.4). Catalysed by 2-oxoisovalerate dehydrogenase E1 component subunit alpha: bcf_20685; 2-oxoisovalerate dehydrogenase E1 component subunit beta: bcf_20680.
* Links Thiamin diphosphate + (S)-3-Methyl-2-oxopentanoic acid and 2-Methyl-1-hydroxybutyl-ThPP. (S)-3-Methyl-2-oxopentanoic acid + Thiamin diphosphate <=> 2-Methyl-1-hydroxybutyl-ThPP + CO2 (R07603, EC 1.2.4.4). Catalysed by 2-oxoisovalerate dehydrogenase E1 component subunit alpha: bcf_20685; 2-oxoisovalerate dehydrogenase E1 component subunit beta: bcf_20680.
* Links 2-Methyl-1-hydroxybutyl-ThPP + Enzyme N6-(lipoyl)lysine and Thiamin diphosphate + [Dihydrolipoyllysine-residue (2-methylpropanoyl)transferase] S-(2-methylbutanoyl)dihydrolipoyllysine. 2-Methyl-1-hydroxybutyl-ThPP + Enzyme N6-(lipoyl)lysine <=> [Dihydrolipoyllysine-residue (2-methylpropanoyl)transferase] S-(2-methylbutanoyl)dihydrolipoyllysine + Thiamin diphosphate (R07604, EC 1.2.4.4). Catalysed by 2-oxoisovalerate dehydrogenase E1 component subunit alpha: bcf_20685; 2-oxoisovalerate dehydrogenase E1 component subunit beta: bcf_20680.
* [Dihydrolipoyllysine-residue succinyltransferase] S-glutaryldihydrolipoyllysine => Enzyme N6-(dihydrolipoyl)lysine + Glutaryl-CoA. Glutaryl-CoA + Enzyme N6-(dihydrolipoyl)lysine <=> CoA + [Dihydrolipoyllysine-residue succinyltransferase] S-glutaryldihydrolipoyllysine (R02571, EC 2.3.1.61). Catalysed by 2-oxoglutarate dehydrogenase E2 component (dihydrolipoamide succinyltransferase): bcf_06300.
* [Dihydrolipoyllysine-residue succinyltransferase] S-succinyldihydrolipoyllysine => Succinyl-CoA + Enzyme N6-(dihydrolipoyl)lysine. Succinyl-CoA + Enzyme N6-(dihydrolipoyl)lysine <=> CoA + [Dihydrolipoyllysine-residue succinyltransferase] S-succinyldihydrolipoyllysine (R02570, EC 2.3.1.61). Catalysed by 2-oxoglutarate dehydrogenase E2 component (dihydrolipoamide succinyltransferase): bcf_06300.
* (R)-Lipoate => Lipoyl-AMP. ATP + (R)-Lipoate <=> Diphosphate + Lipoyl-AMP (R07770, EC 6.3.1.20). Catalysed by lipoate---protein ligase: bcf_05500.
* Octanoic acid => [Lipoyl-carrier protein E2]-N6-octanoyl-L-lysine. ATP + Octanoic acid + Lipoyl-carrier protein E2 <=> [Lipoyl-carrier protein E2]-N6-octanoyl-L-lysine + AMP + Diphosphate (R12429, EC 6.3.1.20). Catalysed by lipoate---protein ligase: bcf_05500.
* (R)-Lipoate => Lipoylprotein. ATP + (R)-Lipoate + Glycine cleavage system H <=> Lipoylprotein + AMP + Diphosphate (R12433, EC 6.3.1.20). Catalysed by lipoate---protein ligase: bcf_05500.
* Dihydrolipoate => Dihydrolipoyl-AMP. ATP + Dihydrolipoate <=> Dihydrolipoyl-AMP + Diphosphate (R12434). Catalysed by lipoate---protein ligase: bcf_05500.
* (R)-Lipoate => Enzyme N6-(lipoyl)lysine. ATP + (R)-Lipoate + Lipoyl-carrier protein E2 <=> Enzyme N6-(lipoyl)lysine + AMP + Diphosphate (R12449, EC 6.3.1.20). Catalysed by lipoate---protein ligase: bcf_05500.

Modules complete in this genome:
* Glycine cleavage system (M00621)
* Pyruvate oxidation, pyruvate => acetyl-CoA (M00307)
* Lipoic acid biosynthesis, animals and bacteria, octanoyl-ACP => dihydrolipoyl-H => dihydrolipoyl-E2 (M00883)
